Pyrimidine metabolism in Leuconostoc citreum KM20
Subsystem of EMBL GEMs Leuconostoc citreum KM20, a genome-scale metabolic model of Leuconostoc citreum KM20. It holds 3 reactions and 2 genes.
The model file names no subsystems; reactions are grouped by the subsystem or pathway that their identifiers have in BiGG, VMH, KEGG or MetaCyc, so a group may be only a fragment of its pathway.

1. DCMP deaminase, EC 3.5.4.12
   DCMP + H+ + H2O <-> DUMP + Ammonium  (cytosol)
   Genes: WP_004902505.1

2. ITP:cytidine 5'-phosphotransferase, EC 2.7.1.48
   Cytidine + ITP -> CMP + H+ + IDP  (cytosol)
   Genes: udk

3. Uridine kinase (ITP:Uridine), EC 2.7.1.48
   ITP + Uridine -> H+ + IDP + UMP  (cytosol)
   Genes: udk